# Metabolic pathways - Cedecea neteri SSMD04 (part 9 of 10)
KEGG pathway cnt01100
Organism: Cedecea neteri SSMD04 (Prokaryotes > Bacteria > Enterobacteria > Cedecea)
The steps and any description are KEGG's general ones. This genome's genes are matched to them by orthology.

[Further reactions]
* 7,8-Diaminononanoate <=> 8-Amino-7-(carboxyamino)nonanoate. 7,8-Diaminononanoate + CO2 <=> 8-Amino-7-(carboxyamino)nonanoate (R12933, EC 6.3.3.3). Catalysed by dethiobiotin synthetase: JT31_02370, bioD.
* 3-Hydroxypimeloyl-CoA <=> 3-Oxopimeloyl-CoA. 3-Hydroxypimeloyl-CoA + NAD+ <=> 3-Oxopimeloyl-CoA + NADH + H+ (R05305, EC 1.1.1.35). Catalysed by 3-hydroxyacyl-CoA dehydrogenase / enoyl-CoA hydratase / 3-hydroxybutyryl-CoA epimerase: fadJ; 3-hydroxyacyl-CoA dehydrogenase / enoyl-CoA hydratase / 3-hydroxybutyryl-CoA epimerase / enoyl-CoA isomerase: fadB.
* 3-Oxopimeloyl-CoA <=> Glutaryl-CoA. 3-Oxopimeloyl-CoA + CoA <=> Glutaryl-CoA + Acetyl-CoA (R05586, EC 2.3.1.16). Catalysed by acetyl-CoA acyltransferase: fadA, fadI.
* Biotin <=> Biotinyl-5'-AMP. ATP + Biotin <=> Diphosphate + Biotinyl-5'-AMP (R01074, EC 6.3.4.15). Catalysed by BirA family transcriptional regulator, biotin operon repressor / biotin---[acetyl-CoA-carboxylase] ligase: JT31_11365.
* Biotinyl-5'-AMP <=> Holo-[carboxylase]. Biotinyl-5'-AMP + Apo-[carboxylase] <=> AMP + Holo-[carboxylase] (R05145, EC 6.3.4.15). Catalysed by BirA family transcriptional regulator, biotin operon repressor / biotin---[acetyl-CoA-carboxylase] ligase: JT31_11365.
* (S)-Allantoin <=> (R)(-)-Allantoin (R03925, EC 5.1.99.3). Catalysed by allantoin racemase: JT31_08190.
* Allantoate <=> (S)-Ureidoglycine. Allantoate + H2O <=> (S)-Ureidoglycine + Ammonia + CO2 (R02423, EC 3.5.3.9). Catalysed by allantoate deiminase: JT31_08150.
* Urea <=> Urea-1-carboxylate. ATP + Urea + HCO3- <=> ADP + Orthophosphate + Urea-1-carboxylate (R00774, EC 6.3.4.6). Catalysed by urea/guanidine carboxylase: JT31_01500.
* Urea-1-carboxylate <=> CO2. Urea-1-carboxylate + H2O <=> 2 CO2 + 2 Ammonia (R00005, EC 3.5.1.54). Catalysed by allophanate hydrolase: JT31_01505.
* HCO3- <=> CO2. HCO3- + H+ <=> CO2 + H2O (R10092, EC 4.2.1.1). Catalysed by carbonic anhydrase: JT31_08615, JT31_22440.
* (S)-Ureidoglycine <=> Glycine. (S)-Ureidoglycine + Glyoxylate <=> Glycine + Oxalureate (R10908, EC 2.6.1.112). Catalysed by (S)-ureidoglycine---glyoxylate transaminase: JT31_08155.
* Starch <=> Dextrin. Starch <=> Dextrin + Maltose (R02112, EC 3.2.1.1). Catalysed by alpha-amylase: malS (JT31_12695), JT31_21165.
* Maltodextrin <=> Maltose. Maltodextrin + H2O <=> Maltose (R11262, EC 3.2.1.1). Catalysed by alpha-amylase: malS, JT31_21165.
* Maltose <=> D-Glucose. Maltose + H2O <=> 2 D-Glucose (R00028, EC 3.2.1.20). Catalysed by alpha-glucosidase: JT31_07625, JT31_19985.
* Maltose <=> D-Glucose. Amylose + n D-Glucose <=> n Maltose (R05196, EC 2.4.1.25). Catalysed by 4-alpha-glucanotransferase: malQ.
* Tetrahydrobiopterin <=> 7,8-Dihydrobiopterin. Tetrahydrobiopterin + NADP+ <=> 7,8-Dihydrobiopterin + NADPH + H+ (R11765, EC 1.5.1.3). Catalysed by dihydrofolate reductase: folA.
* O-Acetyl-L-serine <=> S-Sulfo-L-cysteine. O-Acetyl-L-serine + Thiosulfate <=> S-Sulfo-L-cysteine + Acetate (R03132, EC 2.5.1.144). Catalysed by S-sulfo-L-cysteine synthase (O-acetyl-L-serine-dependent): cysM (JT31_18610).
* Naringenin <=> Naringenin 7-O-beta-D-glucoside. Naringenin 7-O-beta-D-glucoside + H2O <=> Naringenin + beta-D-Glucose (R13081, EC 3.2.1.21). Catalysed by beta-glucosidase: JT31_00080, JT31_05825.
* Tyramine <=> 4-Hydroxyphenylacetaldehyde. Tyramine + H2O + Oxygen <=> 4-Hydroxyphenylacetaldehyde + Ammonia + Hydrogen peroxide (R02382, EC 1.4.3.21). Catalysed by primary-amine oxidase: tynA.
* L-2,4-Diaminobutanoate <=> 1,3-Diaminopropane. L-2,4-Diaminobutanoate <=> 1,3-Diaminopropane + CO2 (R07650, EC 4.1.1.86). Catalysed by L-2,4-diaminobutyrate decarboxylase: JT31_10945.
* 1,3-Diaminopropane <=> 3-Aminopropanal. 1,3-Diaminopropane + Oxygen + H2O <=> 3-Aminopropanal + Ammonia + Hydrogen peroxide (R03139, EC 1.4.3.21). Catalysed by primary-amine oxidase: tynA.
* (S)-4-Hydroxymandelonitrile <=> Dhurrin. Dhurrin + H2O <=> (S)-4-Hydroxymandelonitrile + beta-D-Glucose (R10035, EC 3.2.1.21). Catalysed by beta-glucosidase: JT31_00080, JT31_05825.
* Reduced FMN <=> FMN. Reduced FMN + NADP+ <=> FMN + NADPH + H+ (R05706, EC 1.5.1.38). Catalysed by FMN reductase: JT31_05040.
* Reduced FMN <=> Prenylated FMNH2. Dimethylallyl phosphate + Reduced FMN <=> Prenylated FMNH2 + Orthophosphate (R11225, EC 2.5.1.129). Catalysed by flavin prenyltransferase: JT31_19310.
* S-(Hydroxymethyl)glutathione <=> S-Formylglutathione. S-(Hydroxymethyl)glutathione + NAD+ <=> S-Formylglutathione + NADH + H+ (R06983, EC 1.1.1.284). Catalysed by S-(hydroxymethyl)glutathione dehydrogenase / alcohol dehydrogenase: JT31_01720.
* S-Formylglutathione <=> Formate. S-Formylglutathione + H2O <=> Formate + Glutathione (R00527, EC 3.1.2.12). Catalysed by S-formylglutathione hydrolase: JT31_19920.
* 5,6,7,8-Tetrahydromethanopterin + Formaldehyde <=> 5,10-Methylenetetrahydromethanopterin. 5,6,7,8-Tetrahydromethanopterin + Formaldehyde <=> 5,10-Methylenetetrahydromethanopterin + H2O (R08058, EC 4.2.1.147). Catalysed by 5,6,7,8-tetrahydromethanopterin hydro-lyase: JT31_16265.
* Molybdoenzyme molybdenum cofactor <=> Guanylyl molybdenum cofactor. Molybdoenzyme molybdenum cofactor + GTP <=> Guanylyl molybdenum cofactor + Diphosphate (R11581, EC 2.7.7.77). Catalysed by molybdenum cofactor guanylyltransferase: mobA (JT31_12380).
* Molybdoenzyme molybdenum cofactor <=> Cytidylyl molybdenum cofactor. Molybdoenzyme molybdenum cofactor + CTP <=> Cytidylyl molybdenum cofactor + Diphosphate (R11582, EC 2.7.7.76). Catalysed by molybdenum cofactor cytidylyltransferase: JT31_01265.
* Ureidoacrylate <=> Aminoacrylate. Ureidoacrylate + H2O <=> Aminoacrylate + Carbamate (R09980, EC 3.5.1.110). Catalysed by ureidoacrylate peracid hydrolase: JT31_09545.
* Dopamine <=> 3,4-Dihydroxyphenylacetaldehyde. Dopamine + H2O + Oxygen <=> 3,4-Dihydroxyphenylacetaldehyde + Ammonia + Hydrogen peroxide (R04300, EC 1.4.3.21). Catalysed by primary-amine oxidase: tynA.
* 5-Oxoproline <=> L-Glutamate. ATP + 5-Oxoproline + 2 H2O <=> ADP + Orthophosphate + L-Glutamate (R00251, EC 3.5.2.9). Catalysed by 5-oxoprolinase (ATP-hydrolysing) subunit A: JT31_18810; 5-oxoprolinase (ATP-hydrolysing) subunit B: JT31_06255; 5-oxoprolinase (ATP-hydrolysing) subunit C: JT31_06250.
* Propanoate <=> Propanoyl-CoA. ATP + Propanoate + CoA <=> AMP + Diphosphate + Propanoyl-CoA (R00925, EC 6.2.1.1). Catalysed by acetyl-CoA synthetase: JT31_10850.
* Propanoate <=> Propanoyl phosphate. ATP + Propanoate <=> ADP + Propanoyl phosphate (R01353, EC 2.7.2.1, 2.7.2.15). Catalysed by acetate kinase: JT31_19430; propionate kinase: JT31_15955.
* D-Galactosamine 6-phosphate <=> D-Tagatose 6-phosphate. D-Galactosamine 6-phosphate + H2O <=> D-Tagatose 6-phosphate + Ammonia (R08365, EC 3.5.99.-). Catalysed by D-galactosamine 6-phosphate deaminase/isomerase: JT31_10255.
* D-Tagatose 6-phosphate <=> D-Tagatose 1,6-bisphosphate. D-Tagatose 6-phosphate + ATP <=> D-Tagatose 1,6-bisphosphate + ADP (R03236, EC 2.7.1.11). Catalysed by 6-phosphofructokinase 1: JT31_12050; 6-phosphofructokinase 2: JT31_03630.
* D-Tagatose 1,6-bisphosphate <=> D-Glyceraldehyde 3-phosphate. D-Tagatose 1,6-bisphosphate <=> Glycerone phosphate + D-Glyceraldehyde 3-phosphate (R01069, EC 4.1.2.40). Catalysed by tagatose 1,6-diphosphate aldolase GatY/KbaY: kbaY (JT31_02305), kbaY (JT31_10260); D-tagatose-1,6-bisphosphate aldolase subunit GatZ/KbaZ: JT31_10225.
* D-Tagatose 6-phosphate <=> D-Tagatose 1,6-bisphosphate. CTP + D-Tagatose 6-phosphate <=> CDP + D-Tagatose 1,6-bisphosphate (R03237, EC 2.7.1.11). Catalysed by 6-phosphofructokinase 1: JT31_12050; 6-phosphofructokinase 2: JT31_03630.
* D-Tagatose 6-phosphate <=> D-Tagatose 1,6-bisphosphate. UTP + D-Tagatose 6-phosphate <=> UDP + D-Tagatose 1,6-bisphosphate (R03238, EC 2.7.1.11). Catalysed by 6-phosphofructokinase 1: JT31_12050; 6-phosphofructokinase 2: JT31_03630.
* D-Tagatose 6-phosphate <=> D-Tagatose 1,6-bisphosphate. ITP + D-Tagatose 6-phosphate <=> IDP + D-Tagatose 1,6-bisphosphate (R03239, EC 2.7.1.11). Catalysed by 6-phosphofructokinase 1: JT31_12050; 6-phosphofructokinase 2: JT31_03630.
* myo-Inositol 4-phosphate <=> myo-Inositol. myo-Inositol 4-phosphate + H2O <=> myo-Inositol + Orthophosphate (R01186, EC 3.1.3.25). Catalysed by myo-inositol-1(or 4)-monophosphatase: JT31_00615, JT31_17700.
* Agmatine <=> N-Carbamoylputrescine. Agmatine + H2O <=> N-Carbamoylputrescine + Ammonia (R01416, EC 3.5.3.12). Catalysed by agmatine deiminase: JT31_13065.
* 4-Aminobutyraldehyde <=> 4-Aminobutanoate. 4-Aminobutyraldehyde + NADP+ + H2O <=> 4-Aminobutanoate + NADPH + H+ (R01986, EC 1.2.1.3). Catalysed by aldehyde dehydrogenase (NAD+): JT31_01655.
* 4-Aminobutyraldehyde <=> 4-Aminobutanoate. 4-Aminobutyraldehyde + NAD+ + H2O <=> 4-Aminobutanoate + NADH + H+ (R02549, EC 1.2.1.19, 1.2.1.3). Catalysed by aldehyde dehydrogenase (NAD+): JT31_01655; aminobutyraldehyde dehydrogenase: JT31_00715.
* N-Methylputrescine <=> 1-Methylpyrrolinium. N-Methylputrescine + Oxygen + H+ <=> 1-Methylpyrrolinium + Hydrogen peroxide + Ammonia (R04027, EC 1.4.3.21). Catalysed by primary-amine oxidase: tynA.
* Putrescine <=> N-Acetylputrescine. Acetyl-CoA + Putrescine <=> CoA + N-Acetylputrescine (R01154, EC 2.3.1.57). Catalysed by diamine N-acetyltransferase: JT31_01710.
* Putrescine <=> 4-Aminobutyraldehyde. Putrescine + 2-Oxoglutarate <=> 4-Aminobutyraldehyde + L-Glutamate (R01155, EC 2.6.1.82). Catalysed by putrescine aminotransferase: JT31_09735.
* Spermidine <=> 1,3-Diaminopropane + 4-Aminobutyraldehyde. Spermidine + Oxygen + H2O <=> 1,3-Diaminopropane + 4-Aminobutyraldehyde + Hydrogen peroxide (R01914, EC 1.5.99.6). Catalysed by spermidine dehydrogenase: JT31_18855.
* Spermidine <=> 1,3-Diaminopropane + 4-Aminobutyraldehyde. Spermidine + Acceptor + H2O <=> 1,3-Diaminopropane + 4-Aminobutyraldehyde + Reduced acceptor (R01915, EC 1.5.99.6). Catalysed by spermidine dehydrogenase: JT31_18855.
* 3,4-Dihydroxymandelaldehyde <=> 3,4-Dihydroxyphenylethyleneglycol. 3,4-Dihydroxyphenylethyleneglycol + NAD+ <=> 3,4-Dihydroxymandelaldehyde + NADH + H+ (R04880, EC 1.1.1.1). Catalysed by S-(hydroxymethyl)glutathione dehydrogenase / alcohol dehydrogenase: JT31_01720; acetaldehyde dehydrogenase / alcohol dehydrogenase: JT31_22905; alcohol dehydrogenase, propanol-preferring: adhP.
* Creatinine <=> Creatine. Creatinine + H2O <=> Creatine (R01884, EC 3.5.2.10). Catalysed by creatinine amidohydrolase: JT31_09510.
* Creatinine <=> N-Methylhydantoin. Creatinine + H2O <=> N-Methylhydantoin + Ammonia (R02922, EC 3.5.4.21). Catalysed by cytosine/creatinine deaminase: JT31_14050.
* L-Glutamate 5-semialdehyde <=> L-Glutamate. L-Glutamate 5-semialdehyde + NAD+ + H2O <=> L-Glutamate + NADH + H+ (R00245, EC 1.2.1.88). Catalysed by RHH-type transcriptional regulator, proline utilization regulon repressor / proline dehydrogenase / delta 1-pyrroline-5-carboxylate dehydrogenase: putA.
* 3'-Phosphoadenylyl sulfate <=> Adenylyl sulfate. 3'-Phosphoadenylyl sulfate + H2O <=> Adenylyl sulfate + Orthophosphate (R00508, EC 3.1.3.7). Catalysed by 3'(2'), 5'-bisphosphate nucleotidase: JT31_09935.
* D-Tagatose <=> D-Tagatose 6-phosphate. ATP + D-Tagatose <=> ADP + D-Tagatose 6-phosphate (R02927, EC 2.7.1.101). Catalysed by tagatose kinase: JT31_02295.
* Lactose <=> alpha-D-Glucose + D-Galactose. Lactose + H2O <=> alpha-D-Glucose + D-Galactose (R01678, EC 3.2.1.23). Catalysed by beta-galactosidase: lacZ (JT31_00925); evolved beta-galactosidase subunit alpha: ebgA (JT31_07110); evolved beta-galactosidase subunit beta: ebgC (JT31_07105).
* Raffinose <=> Melibiose. Raffinose + H2O <=> Melibiose + D-Fructose (R02410, EC 3.2.1.26). Catalysed by beta-fructofuranosidase: JT31_01025, JT31_18075.
* Stachyose <=> D-Gal alpha 1->6D-Gal alpha 1->6D-Glucose. Stachyose + H2O <=> D-Gal alpha 1->6D-Gal alpha 1->6D-Glucose + D-Fructose (R03635, EC 3.2.1.26). Catalysed by beta-fructofuranosidase: JT31_01025, JT31_18075.
* sn-Glycerol 3-phosphate <=> Glycerone phosphate. sn-Glycerol 3-phosphate + NAD+ <=> Glycerone phosphate + NADH + H+ (R00842, EC 1.1.1.94). Catalysed by glycerol-3-phosphate dehydrogenase (NAD(P)+): JT31_12085.
* sn-Glycerol 3-phosphate <=> Glycerone phosphate. sn-Glycerol 3-phosphate + NADP+ <=> Glycerone phosphate + NADPH + H+ (R00844, EC 1.1.1.94). Catalysed by glycerol-3-phosphate dehydrogenase (NAD(P)+): JT31_12085.
* sn-Glycerol 3-phosphate <=> Glycerol. ATP + Glycerol <=> ADP + sn-Glycerol 3-phosphate (R00847, EC 2.7.1.30). Catalysed by glycerol kinase: glpK (JT31_12010).
* sn-Glycerol 3-phosphate <=> Glycerone phosphate. sn-Glycerol 3-phosphate + FAD <=> Glycerone phosphate + FADH2 (R00848, EC 1.1.5.3). Catalysed by glycerol-3-phosphate dehydrogenase: glpD (JT31_13815), JT31_19610; glycerol-3-phosphate dehydrogenase subunit B: JT31_19605; glycerol-3-phosphate dehydrogenase subunit C: glpC (JT31_19600).
* sn-Glycerol 3-phosphate <=> 1-Acyl-sn-glycerol 3-phosphate. Acyl phosphate + sn-Glycerol 3-phosphate <=> 1-Acyl-sn-glycerol 3-phosphate + Orthophosphate (R12241, EC 2.3.1.275). Catalysed by acyl phosphate:glycerol-3-phosphate acyltransferase: JT31_09450.
* 1-Organyl-2-lyso-sn-glycero-3-phosphocholine <=> 1-Radyl-2-acyl-sn-glycero-3-phosphocholine. 1-Radyl-2-acyl-sn-glycero-3-phosphocholine + H2O <=> 1-Organyl-2-lyso-sn-glycero-3-phosphocholine + Carboxylate (R07387, EC 3.1.1.4). Catalysed by phospholipase A1/A2: JT31_11540.
* 1,2-Diacyl-sn-glycerol <=> Phosphatidate. ATP + 1,2-Diacyl-sn-glycerol <=> ADP + Phosphatidate (R02240, EC 2.7.1.107). Catalysed by diacylglycerol kinase (ATP): JT31_11040.
* N-Acetyl-D-glucosamine 6-phosphate <=> D-Glucosamine 6-phosphate. N-Acetyl-D-glucosamine 6-phosphate + H2O <=> D-Glucosamine 6-phosphate + Acetate (R02059, EC 3.5.1.25). Catalysed by N-acetylglucosamine-6-phosphate deacetylase: nagA (JT31_06385).
* N-Acetyl-D-glucosamine 6-phosphate <=> N-Acetylmuramic acid 6-phosphate. (R)-Lactate + N-Acetyl-D-glucosamine 6-phosphate <=> N-Acetylmuramic acid 6-phosphate + H2O (R08555, EC 4.2.1.126). Catalysed by N-acetylmuramic acid 6-phosphate etherase: murQ (JT31_15370).
* 3-(Methylthio)propanoate <=> 1,2-Dihydroxy-5-(methylthio)pent-1-en-3-one. 1,2-Dihydroxy-5-(methylthio)pent-1-en-3-one + Oxygen <=> 3-(Methylthio)propanoate + Formate + CO (R07363, EC 1.13.11.53). Catalysed by 1,2-dihydroxy-3-keto-5-methylthiopentene dioxygenase: JT31_17980.
* Ethylene glycol <=> Glycolaldehyde. Ethylene glycol + NAD+ <=> Glycolaldehyde + NADH + H+ (R01781, EC 1.1.1.77). Catalysed by lactaldehyde reductase: JT31_11925.
* Globotriaosylceramide <=> Globoside. H2O + Globoside <=> N-Acetyl-D-galactosamine + Globotriaosylceramide (R05963, EC 3.2.1.52). Catalysed by hexosaminidase: JT31_15035.
* GM3 <=> GM2. GM2 + H2O <=> GM3 + N-Acetyl-D-galactosamine (R06004, EC 3.2.1.52). Catalysed by hexosaminidase: JT31_15035.
* CDP-diacylglycerol <=> Phosphatidylglycerophosphate. CDP-diacylglycerol + sn-Glycerol 3-phosphate <=> CMP + Phosphatidylglycerophosphate (R01801, EC 2.7.8.5). Catalysed by CDP-diacylglycerol---glycerol-3-phosphate 3-phosphatidyltransferase: JT31_21270.
* Phosphatidylglycerophosphate <=> Phosphatidylglycerol. Phosphatidylglycerophosphate + H2O <=> Phosphatidylglycerol + Orthophosphate (R02029, EC 3.1.3.27). Catalysed by phosphatidylglycerophosphatase B: JT31_00145.
* Cardiolipin <=> Phosphatidylglycerol. 2 Phosphatidylglycerol <=> Cardiolipin + Glycerol (R07390, EC 2.7.8.-). Catalysed by cardiolipin synthase A/B: cls (JT31_22955).
* D-Glucose 6-phosphate <=> D-Glucose. ATP + D-Glucose <=> ADP + D-Glucose 6-phosphate (R00299, EC 2.7.1.2). Catalysed by glucokinase: glk.
* D-Glucose 6-phosphate <=> D-Fructose 6-phosphate (R00771, EC 5.3.1.9). Catalysed by glucose-6-phosphate isomerase: pgi; glucose-6-phosphate isomerase, archaeal: JT31_09030, JT31_09035.
* Lactosylceramide <=> Glucosylceramide. Lactosylceramide + H2O <=> Glucosylceramide + D-Galactose (R03355, EC 3.2.1.23). Catalysed by beta-galactosidase: lacZ.
* Lactosylceramide sulfate <=> Gangliotriaosylceramide-II3 sulfate. Gangliotriaosylceramide-II3 sulfate + H2O <=> Lactosylceramide sulfate + N-Acetyl-D-galactosamine (R12963, EC 3.2.1.52). Catalysed by hexosaminidase: JT31_15035.
* Glutathione <=> Cys-Gly. Glutathione + H2O <=> Cys-Gly + L-Glutamate (R00494, EC 3.4.19.13). Catalysed by gamma-glutamyltranspeptidase / glutathione hydrolase: ggt (JT31_13720).
* Cys-Gly <=> Glycine + L-Cysteine. Cys-Gly + H2O <=> L-Cysteine + Glycine (R00899, EC 3.4.11.1, 3.4.11.2, 3.4.11.23, 3.4.13.-). Catalysed by leucyl aminopeptidase: JT31_05590, JT31_15145; aminopeptidase N: pepN (JT31_05065); dipeptidase D: JT31_08115; PepB aminopeptidase: JT31_17750.
* Glutathione <=> (5-L-Glutamyl)-L-amino acid. Glutathione + L-Amino acid <=> Cys-Gly + (5-L-Glutamyl)-L-amino acid (R01262, EC 2.3.2.2). Catalysed by gamma-glutamyltranspeptidase / glutathione hydrolase: ggt.
* Glutathione <=> R-S-Glutathione. RX + Glutathione <=> Halide + R-S-Glutathione (R03522, EC 2.5.1.18). Catalysed by glutathione S-transferase: JT31_03125, JT31_10890, JT31_19380, JT31_20085.
* R-S-Glutathione <=> R-S-Cysteinylglycine. R-S-Glutathione + H2O <=> R-S-Cysteinylglycine + L-Glutamate (R03916, EC 2.3.2.2). Catalysed by gamma-glutamyltranspeptidase / glutathione hydrolase: ggt.
* R-S-Cysteinylglycine <=> S-Substituted L-cysteine. R-S-Cysteinylglycine + H2O <=> S-Substituted L-cysteine + Glycine (R04951, EC 3.4.11.1, 3.4.11.2, 3.4.11.23, 3.4.13.-). Catalysed by leucyl aminopeptidase: JT31_05590, JT31_15145; aminopeptidase N: pepN; dipeptidase D: JT31_08115; PepB aminopeptidase: JT31_17750.
* Glutathione disulfide <=> Glutathione. 2 Glutathione + NADP+ <=> Glutathione disulfide + NADPH + H+ (R00115, EC 1.8.1.7). Catalysed by glutathione reductase (NADPH): JT31_13450.
* Glutathione <=> 5-Oxoproline + Cys-Gly. Glutathione <=> Cys-Gly + 5-Oxoproline (R11861, EC 4.3.2.7). Catalysed by glutathione-specific gamma-glutamylcyclotransferase: JT31_22760.
* Glutathione disulfide <=> Glutathione. Hydrogen peroxide + 2 Glutathione <=> Glutathione disulfide + 2 H2O (R00274, EC 1.11.1.9). Catalysed by glutathione peroxidase: JT31_02490, btuE (JT31_03565).
* L-Fucose <=> L-Fuculose (R03163, EC 5.3.1.25, 5.3.1.3). Catalysed by L-fucose/D-arabinose isomerase: fucI (JT31_11940).
* L-Fuculose <=> L-Fuculose 1-phosphate. ATP + L-Fuculose <=> ADP + L-Fuculose 1-phosphate (R03241, EC 2.7.1.51). Catalysed by L-fuculokinase: JT31_11945.
* L-Fuculose 1-phosphate <=> Glycerone phosphate. L-Fuculose 1-phosphate <=> Glycerone phosphate + (S)-Lactaldehyde (R02262, EC 4.1.2.17). Catalysed by L-fuculose-phosphate aldolase: JT31_11930.
* Pyridoxal <=> Pyridoxal phosphate. Pyridoxal phosphate + H2O <=> Pyridoxal + Orthophosphate (R00173, EC 3.1.3.74). Catalysed by pyridoxal phosphatase: JT31_06035; sugar-phosphatase / pyridoxal phosphatase: JT31_11515.
* 4-Hydroxy-2-oxoglutarate <=> Glyoxylate. 4-Hydroxy-2-oxoglutarate <=> Pyruvate + Glyoxylate (R00470, EC 4.1.3.42). Catalysed by 2-dehydro-3-deoxyphosphogluconate aldolase / (4S)-4-hydroxy-2-oxoglutarate aldolase: JT31_21625.
* L-Asparagine <=> L-Aspartate. ATP + L-Aspartate + Ammonia <=> AMP + Diphosphate + L-Asparagine (R00483, EC 6.3.1.1). Catalysed by aspartate--ammonia ligase: JT31_12465.
* L-Asparagine <=> L-Aspartate. L-Asparagine + H2O <=> L-Aspartate + Ammonia (R00485, EC 3.5.1.1). Catalysed by L-asparaginase: ansA (JT31_03815), ansB (JT31_15750); L-asparaginase / beta-aspartyl-peptidase: JT31_20025.
* L-Asparagine <=> L-Aspartate. ATP + L-Aspartate + L-Glutamine + H2O <=> AMP + Diphosphate + L-Asparagine + L-Glutamate (R00578, EC 6.3.5.4). Catalysed by asparagine synthase (glutamine-hydrolysing): asnB (JT31_06400).
* ITP <=> IDP. ITP + H2O <=> IDP + Orthophosphate (R00719, EC 3.6.1.73). Catalysed by inosine/xanthosine triphosphatase: yjjX (JT31_09200).
* ITP <=> IMP. ITP + H2O <=> IMP + Diphosphate (R00720, EC 3.6.1.66). Catalysed by XTP/dITP diphosphohydrolase: JT31_15760; nucleoside triphosphate diphosphatase: mazG.
* ITP <=> IDP. ATP + IDP <=> ADP + ITP (R00722, EC 2.7.4.6). Catalysed by nucleoside-diphosphate kinase: JT31_17775.
* Ethanol <=> Acetaldehyde. Ethanol + NADP+ <=> Acetaldehyde + NADPH + H+ (R00746, EC 1.1.1.2). Catalysed by alcohol/geraniol dehydrogenase (NADP+): JT31_15175.
* Ethanol <=> Acetaldehyde. Ethanol + NAD+ <=> Acetaldehyde + NADH + H+ (R00754, EC 1.1.1.1). Catalysed by S-(hydroxymethyl)glutathione dehydrogenase / alcohol dehydrogenase: JT31_01720; acetaldehyde dehydrogenase / alcohol dehydrogenase: JT31_22905; alcohol dehydrogenase, propanol-preferring: adhP.
* Maltose 6'-phosphate <=> D-Glucose 6-phosphate. H2O + Maltose 6'-phosphate <=> D-Glucose + D-Glucose 6-phosphate (R00838, EC 3.2.1.122). Catalysed by maltose-6'-phosphate glucosidase: JT31_13110.
* Mannitol <=> D-Fructose. Mannitol + NAD+ <=> D-Fructose + NADH + H+ (R00868, EC 1.1.1.11). Catalysed by D-arabinitol 4-dehydrogenase: JT31_19350.
* D-Ribose <=> D-Ribose 5-phosphate. ATP + D-Ribose <=> ADP + D-Ribose 5-phosphate (R01051, EC 2.7.1.15). Catalysed by ribokinase: JT31_12425.
* ADP-ribose <=> D-Ribose 5-phosphate. ADP-ribose + H2O <=> AMP + D-Ribose 5-phosphate (R01054, EC 3.6.1.13, 3.6.1.-). Catalysed by ADP-ribose diphosphatase: nudF (JT31_15495); ADP compounds hydrolase: nudE (JT31_13920).
* Butanal <=> Butanoyl-CoA. Butanal + CoA + NAD+ <=> Butanoyl-CoA + NADH + H+ (R01172, EC 1.2.1.10). Catalysed by acetaldehyde dehydrogenase / alcohol dehydrogenase: JT31_22905.
* 2-Oxosuccinamate <=> Oxaloacetate. 2-Oxosuccinamate + H2O <=> Oxaloacetate + Ammonia (R00348, EC 3.5.1.3). Catalysed by omega-amidase: JT31_08145.
* Acyl-[acyl-carrier protein] <=> trans-2,3-Dehydroacyl-[acyl-carrier protein]. Acyl-[acyl-carrier protein] + NADP+ <=> trans-2,3-Dehydroacyl-[acyl-carrier protein] + NADPH + H+ (R01404, EC 1.3.1.10). Catalysed by enoyl-[acyl-carrier protein] reductase I: JT31_00220.
* 5-Methylcytosine <=> Thymine. 5-Methylcytosine + H2O <=> Thymine + Ammonia (R01411, EC 3.5.4.1). Catalysed by cytosine/creatinine deaminase: JT31_14050.
* D-Xylose <=> D-Xylulose (R01432, EC 5.3.1.5). Catalysed by xylose isomerase: JT31_12730.
* Cob(I)alamin <=> Cobamide coenzyme. ATP + Cob(I)alamin <=> Triphosphate + Cobamide coenzyme (R01492, EC 2.5.1.17). Catalysed by cob(I)alamin adenosyltransferase: JT31_00090.
* Deoxycytidine <=> dCMP. dCMP + H2O <=> Deoxycytidine + Orthophosphate (R01664, EC 3.1.3.5, 3.1.3.89, 3.1.3.-). Catalysed by 5'-nucleotidase: JT31_06395; 5'/3'-nucleotidase: JT31_05895, surE; 5'-deoxynucleotidase: JT31_19455; pyrimidine 5'-nucleotidase: JT31_09300; 5'-nucleotidase / UDP-sugar diphosphatase: ushA.
* Pyridoxal <=> Pyridoxamine. Pyridoxamine + H2O + Oxygen <=> Pyridoxal + Ammonia + Hydrogen peroxide (R01710, EC 1.4.3.5). Catalysed by pyridoxamine 5'-phosphate oxidase: JT31_03140.
* Pyridoxal <=> Pyridoxine. Pyridoxine + Oxygen <=> Pyridoxal + Hydrogen peroxide (R01711, EC 1.4.3.5). Catalysed by pyridoxamine 5'-phosphate oxidase: JT31_03140.
* (R)-S-Lactoylglutathione <=> (R)-Lactate. (R)-S-Lactoylglutathione + H2O <=> Glutathione + (R)-Lactate (R01736, EC 3.1.2.6). Catalysed by hydroxyacylglutathione hydrolase: JT31_05095, JT31_08230.
* 2-Keto-D-gluconic acid <=> D-Gluconic acid. D-Gluconic acid + NADP+ <=> 2-Keto-D-gluconic acid + NADPH + H+ (R01739, EC 1.1.1.215). Catalysed by glyoxylate/hydroxypyruvate/2-ketogluconate reductase: JT31_12785.
* O-Acetyl-L-homoserine <=> L-Homoserine. Acetyl-CoA + L-Homoserine <=> CoA + O-Acetyl-L-homoserine (R01776, EC 2.3.1.31). Catalysed by homoserine O-succinyltransferase/O-acetyltransferase: JT31_11180.
* Glutathionylspermidine <=> Spermidine + Glutathione. ATP + Glutathione + Spermidine <=> ADP + Orthophosphate + Glutathionylspermidine (R01917, EC 6.3.1.8). Catalysed by glutathionylspermidine amidase/synthetase: JT31_15700.
* Glutathionylspermidine <=> Spermidine + Glutathione. Glutathionylspermidine + H2O <=> Glutathione + Spermidine (R01918, EC 3.5.1.78). Catalysed by glutathionylspermidine amidase/synthetase: JT31_15700.
* O-Acetyl-L-homoserine <=> L-Homocysteine. O-Acetyl-L-homoserine + Thiosulfate + Thioredoxin + H+ <=> L-Homocysteine + Sulfite + Thioredoxin disulfide + Acetate (R02026). Catalysed by cystathionine gamma-synthase: JT31_11915.
* Imidazole-4-acetaldehyde <=> Imidazole-4-acetate. Imidazole-4-acetaldehyde + NAD+ + H2O <=> Imidazole-4-acetate + NADH + H+ (R04065, EC 1.2.1.3). Catalysed by aldehyde dehydrogenase (NAD+): JT31_01655.
* Mannitol <=> D-Mannitol 1-phosphate. D-Mannitol 1-phosphate + H2O <=> Mannitol + Orthophosphate (R02167, EC 3.1.3.22). Catalysed by mannitol-1-/sugar-/sorbitol-6-phosphatase: JT31_19445; mannitol-1-/sugar-/sorbitol-6-/2-deoxyglucose-6-phosphatase: JT31_03650.
* D-Mannitol 1-phosphate <=> D-Fructose 6-phosphate. D-Mannitol 1-phosphate + NAD+ <=> D-Fructose 6-phosphate + NADH + H+ (R00758, EC 1.1.1.17). Catalysed by mannitol-1-phosphate 5-dehydrogenase: JT31_13310.
* Propane-1,2-diol <=> (S)-Lactaldehyde. Propane-1,2-diol + NAD+ <=> (S)-Lactaldehyde + NADH + H+ (R02257, EC 1.1.1.77). Catalysed by lactaldehyde reductase: JT31_11925.
* Arachidonate <=> Phosphatidylcholine. Phosphatidylcholine + H2O <=> 1-Acyl-sn-glycero-3-phosphocholine + Arachidonate (R01317, EC 3.1.1.4). Catalysed by phospholipase A1/A2: JT31_11540.
* Nicotinamide-beta-riboside <=> Nicotinamide. Nicotinamide-beta-riboside + Orthophosphate <=> Nicotinamide + alpha-D-Ribose 1-phosphate (R02294, EC 2.4.2.1). Catalysed by purine-nucleoside phosphorylase: JT31_05460; purine-nucleoside phosphorylase: deoD.
* Nicotinamide-beta-riboside <=> Nicotinamide D-ribonucleotide. Nicotinamide D-ribonucleotide + H2O <=> Nicotinamide-beta-riboside + Orthophosphate (R02323, EC 3.1.3.5). Catalysed by 5'-nucleotidase: JT31_06395; 5'/3'-nucleotidase: JT31_05895, surE; 5'-nucleotidase / UDP-sugar diphosphatase: ushA.
* Nicotinamide D-ribonucleotide <=> NAD+. NAD+ + H2O <=> AMP + Nicotinamide D-ribonucleotide (R00103, EC 3.6.1.22, 3.6.1.9). Catalysed by NAD+ diphosphatase: nudC; nucleoside triphosphate diphosphatase: mazG.
* Nicotinamide D-ribonucleotide <=> NAD+. ATP + Nicotinamide D-ribonucleotide <=> Diphosphate + NAD+ (R00137, EC 2.7.7.1, 2.7.7.18). Catalysed by nicotinate-nucleotide adenylyltransferase: JT31_06515; HTH-type transcriptional regulator, transcriptional repressor of NAD biosynthesis genes: JT31_09220.
* Nicotinamide D-ribonucleotide <=> Nicotinate D-ribonucleotide. Nicotinamide D-ribonucleotide + H2O <=> Nicotinate D-ribonucleotide + Ammonia (R02322, EC 3.5.1.42). Catalysed by nicotinamide-nucleotide amidase: JT31_16835.
* Nicotinamide-beta-riboside <=> Nicotinamide D-ribonucleotide. ATP + Nicotinamide-beta-riboside <=> ADP + Nicotinamide D-ribonucleotide (R02324, EC 2.7.1.22). Catalysed by HTH-type transcriptional regulator, transcriptional repressor of NAD biosynthesis genes: JT31_09220.
* Deoxycytidine <=> Deoxyuridine. Deoxycytidine + H2O <=> Deoxyuridine + Ammonia (R02485, EC 3.5.4.5). Catalysed by cytidine deaminase: JT31_19960.
* Deoxyuridine <=> dUMP. ATP + Deoxyuridine <=> ADP + dUMP (R02099, EC 2.7.1.21). Catalysed by thymidine kinase: JT31_22900.
